De Novo Triacylglycerol Biosynthesis TG(22:0/20:1(11Z)/22:2(13Z,16Z)) (PW171254)

Organism: Rattus norvegicus
Category: Metabolic
Propagated by homology from PW020608

Summary:
A triglyceride (TG, triacylglycerol, TAG, or triacylglyceride) is an ester derived from glycerol and three fatty acids. Triglycerides are the main constituents of body fat in humans and other animals, as well as vegetable fat. They are also present in the blood to enable the bidirectional transference of adipose fat and blood glucose from the liver, and are a major component of human skin oils. (Wikipedia) De novo biosynthesis of triglycerides is also known as the phosphatidic acid pathway, and it is mainly associated with the liver and adipose tissue. All membrane-localized enzymes are coloured dark green in the image. First, dihydroxyacetone phosphate (or glycerone phosphate) from glycolysis is used by the cytosolic enzyme glycerol-3-phosphate dehydrogenase [NAD(+)] to synthesize sn-glycerol 3-phosphate. Second, the mitochondrial outer membrane enzyme glycerol-3-phosphate acyltransferase esterifies an acyl-group to the sn-1 position of sn-glycerol 3-phosphate to form 1-acyl-sn-glycerol 3-phosphate (lysophosphatidic acid or LPA). The next three steps are localized to the endoplasmic reticulum membrane. The enzyme 1-acyl-sn-glycerol-3-phosphate acyltransferase converts LPA into phosphatidic acid (1,2-diacyl-sn-glycerol 3-phosphate) by esterifying an acyl-group to the sn-2 position of the glycerol backbone. Next, magnesium-dependent phosphatidate phosphatase catalyzes the conversion of phosphatidic acid into diacylglycerol. Last, the enzyme diacylglycerol O-acyltransferase synthesizes triacylglycerol from diacylglycerol and a fatty acyl-CoA.

Reactions among these elements:
1. Dihydroxyacetone phosphate + NADH => Glycerol 3-phosphate + NAD; enzyme: Glycerol-3-phosphate dehydrogenase [NAD(+)], cytoplasmic
2. Docosanoyl-CoA + Glycerol 3-phosphate => Coenzyme A + LysoPA(22:0/0:0); enzyme: Glycerol-3-phosphate acyltransferase (Gpat2)
3. LysoPA(22:0/0:0) + Gondoyl-CoA => Coenzyme A + PA(22:0/20:1(11Z)); enzyme: 1-Acyl-sn-glycerol-3-phosphate acyltransferase
4. PA(22:0/20:1(11Z)) + Water => DG(22:0/20:1(11Z)/0:0) + Phosphate; enzyme: Phosphatidate phosphatase
5. DG(22:0/20:1(11Z)/0:0) + Docosadienoyl-CoA => TG(22:0/20:1(11Z)/22:2(13Z,16Z)) + Coenzyme A; enzyme: Diacylglycerol O-acyltransferase

Proteins:
Glycerol-3-phosphate dehydrogenase [NAD(+)], cytoplasmic (Gpd1, Q5I0F4)

Metabolites:
Coenzyme A; DG(22:0/20:1(11Z)/0:0); Dihydroxyacetone phosphate; Docosadienoyl-CoA; Docosanoyl-CoA; Glycerol 3-phosphate; Gondoyl-CoA; Hydrogen Ion; LysoPA(22:0/0:0); NAD; NADH; PA(22:0/20:1(11Z)); Phosphate; TG(22:0/20:1(11Z)/22:2(13Z,16Z)); Water